Carotenoid biosynthesis - Halobacterium sp. NMX12-1
KEGG pathway hanx00906
Organism: Halobacterium sp. NMX12-1 (Prokaryotes > Archaea > Methanobacteriota > Halobacterium)
Genes are placed on KEGG's reference pathway by orthology. The organism may not use every step.
Only part of this genome's gene assignments is listed here.
Class: Metabolism > Metabolism of terpenoids and polyketides

Bacterioruberin biosynthesis, archaea, lycopene => bacterioruberin (module M01041, partly present):
(1) Lycopene => Dihydroisopentenyldehydrorhodopin. Reaction R12285.
(2) Dihydroisopentenyldehydrorhodopin => Isopentenyldehydrorhodopin. Dihydroisopentenyldehydrorhodopin + Acceptor <=> Isopentenyldehydrorhodopin + Reduced acceptor (R12708, EC 1.3.99.37). Catalysed by 1-hydroxy-2-isopentenylcarotenoid 3,4-desaturase: crtI (ABSL23_01670).
(3) Isopentenyldehydrorhodopin => Dihydrobisanhydrobacterioruberin. Reaction R12286.
(4) Dihydrobisanhydrobacterioruberin => Bisanhydrobacterioruberin. Dihydrobisanhydrobacterioruberin + Acceptor <=> Bisanhydrobacterioruberin + Reduced acceptor (R12709, EC 1.3.99.37). Catalysed by 1-hydroxy-2-isopentenylcarotenoid 3,4-desaturase: crtI.
(5) Bisanhydrobacterioruberin => Monoanhydrobacterioruberin. Monoanhydrobacterioruberin <=> Bisanhydrobacterioruberin + H2O (R12712, EC 4.2.1.161). Catalysed by bisanhydrobacterioruberin hydratase: cruF (ABSL23_01680).
(6) Monoanhydrobacterioruberin => Bacterioruberin. Bacterioruberin <=> Monoanhydrobacterioruberin + H2O (R12711, EC 4.2.1.161). Catalysed by bisanhydrobacterioruberin hydratase: cruF.

Zeaxanthin biosynthesis, lycopene => beta-carotene => zeaxanthin (module M01045, partly present):
(1) Lycopene <=> gamma-Carotene (R05341, EC 5.5.1.19). Catalysed by lycopene beta-cyclase: ABSL23_03215.
(2) gamma-Carotene <=> beta-Carotene (R03824, EC 5.5.1.19). Catalysed by lycopene beta-cyclase: ABSL23_03215.
(3) beta-Carotene => beta-Cryptoxanthin. Reaction R07558.
(4) beta-Cryptoxanthin => Zeaxanthin. Reaction R07559.
